Reactions with no subsystem in Saccharomyces cerevisiae S288C (part 55 of 128)
Subsystem of modelSCE_SOD (edkerk/pcSecYeastSpecies), a genome-scale metabolic model of Saccharomyces cerevisiae S288C. It holds 21258 reactions and 874 genes.

- YML013W_misf -> YML013W_misf2 in the endoplasmic reticulum. YML013W_cycle_accumulation, no gene assigned.
- 150 H2O + 150 ATP + YML013W_misf2 -> 150 H+ + 150 phosphate + 150 ADP + YML013W_misfolding_acc in the endoplasmic reticulum. YML013W cycle accumulation sec acc kar2p complex, no gene assigned.
- YML013W_misf_G6 -> YML013W_misfolding in the cytoplasm. YML013W ERAD sec Dsk2p Rad23p Uba1p complex, no gene assigned.
- YML013W_misfolding -> YML013W_subunit in the cytoplasm. YML013W_degradation_misfolding_c, no gene assigned.
- 759 H2O + 759 ATP + YML013W_subunit -> 759 H+ + 759 phosphate + 53 L-glutamate + 12 L-methionine + 28 L-alanine + 22 L-glutamine + 759 ADP + 34 L-aspartate + 23 L-glycine + 25 L-arginine + 29 L-asparagine + 40 L-serine + 6 L-cysteine + 14 L-histidine + 33 L-isoleucine + 34 L-proline + 38 L-threonine + 7 L-tryptophan + 12 L-tyrosine + 74 L-leucine + 42 L-lysine + 30 L-phenylalanine + 29 L-valine in the cytoplasm. r_YML013W_subunit_degradation, no gene assigned.
- H2O + GTP + YML013W -> H+ + phosphate + GDP + YML013W_COP_coated in the endoplasmic reticulum. YML013W_COPII_TransM_ERGL1B_sec_Sec12p_Sar1p_Sec23p_Sec24p_Bet1p_Bos1p_complex Pre budding complex forming for soluble proteins, no gene assigned.
- YML013W -> YML013W_mature in the Golgi. YML013W Mature, no gene assigned.
- 8.325 H2O + 8.325 ATP + YML019W -> 8.325 H+ + 8.325 phosphate + 8.325 ADP + YML019W_Kar2ATPcplx in the endoplasmic reticulum. YML019W_DSB_PDI_BIP_NEFS_complex Formation of folding complex with Kar2ATP and disulfide bond formation, no gene assigned.
- YML019W_DSB_misf_G6 -> YML019W_misfolding in the cytoplasm. YML019W DSB ERAD sec Dsk2p Rad23p Uba1p complex, no gene assigned.
- YML019W_misfolding -> YML019W_subunit in the cytoplasm. YML019W_degradation_misfolding_c, no gene assigned.
- 400 H2O + 400 ATP + YML019W_subunit -> 400 H+ + 400 phosphate + 10 L-glutamate + 10 L-methionine + 15 L-alanine + 13 L-glutamine + 400 ADP + 11 L-aspartate + 14 L-glycine + 6 L-arginine + 17 L-asparagine + 26 L-serine + 6 L-cysteine + 4 L-histidine + 26 L-isoleucine + 16 L-proline + 13 L-threonine + 3 L-tryptophan + 17 L-tyrosine + 31 L-leucine + 17 L-lysine + 25 L-phenylalanine + 29 L-valine in the cytoplasm. r_YML019W_subunit_degradation, no gene assigned.
- YML019W_DSB -> YML019W_DSB_mature in the Golgi. YML019W_DSB Mature, no gene assigned.
- 21 H2O + 21 ATP + YML029W -> 21 H+ + 21 phosphate + 21 ADP + YML029W_misf in the endoplasmic reticulum. YML029W ERAD misfold sec Kar2p complex, no gene assigned.
- YML029W_misf -> YML029W_misf_G1 in the endoplasmic reticulum. YML029W_ERAD2B, no gene assigned.
- YML029W_misf_G1 -> YML029W_misf_G2 in the endoplasmic reticulum. YML029W_ER no real function3, no gene assigned.
- YML029W_misf_G2 -> YML029W_misf_G3 in the endoplasmic reticulum. YML029W_ER no real function4, no gene assigned.
- YML029W_misf_G3 -> YML029W_misf_G4 in the endoplasmic reticulum. YML029W_GPImisfoldII, no gene assigned.
- YML029W_misf_G4 -> YML029W_misf_G5 in the endoplasmic reticulum. YML029W sec Cue1p Ubc6p Ubc7p Hrd1p Hrd3p Der1p complex, no gene assigned.
- YML029W_misf_G4 -> YML029W_misf_G5 in the endoplasmic reticulum. YML029W_ERADM2_sec_Cue1p_Ubc6p_Ubc7p_Doa10p_complex, no gene assigned.
- YML029W_misf -> YML029W_misf2 in the endoplasmic reticulum. YML029W_cycle_accumulation, no gene assigned.
- 210 H2O + 210 ATP + YML029W_misf2 -> 210 H+ + 210 phosphate + 210 ADP + YML029W_misfolding_acc in the endoplasmic reticulum. YML029W cycle accumulation sec acc kar2p complex, no gene assigned.
- YML029W_misf_G6 -> YML029W_misfolding in the cytoplasm. YML029W ERAD sec Dsk2p Rad23p Uba1p complex, no gene assigned.
- YML029W_misfolding -> YML029W_subunit in the cytoplasm. YML029W_degradation_misfolding_c, no gene assigned.
- 1089 H2O + 1089 ATP + YML029W_subunit -> 1089 H+ + 1089 phosphate + 65 L-glutamate + 12 L-methionine + 33 L-alanine + 37 L-glutamine + 1089 ADP + 50 L-aspartate + 29 L-glycine + 37 L-arginine + 61 L-asparagine + 68 L-serine + 8 L-cysteine + 19 L-histidine + 70 L-isoleucine + 46 L-proline + 44 L-threonine + 10 L-tryptophan + 34 L-tyrosine + 89 L-leucine + 41 L-lysine + 44 L-phenylalanine + 42 L-valine in the cytoplasm. r_YML029W_subunit_degradation, no gene assigned.
- H2O + GTP + YML029W -> H+ + phosphate + GDP + YML029W_COP_coated in the endoplasmic reticulum. YML029W_COPII_TransM_ERGL1B_sec_Sec12p_Sar1p_Sec23p_Sec24p_Bet1p_Bos1p_complex Pre budding complex forming for soluble proteins, no gene assigned.
- YML029W -> YML029W_mature in the Golgi. YML029W Mature, no gene assigned.
- 4 H2O + 4 ATP + YML055W -> 4 H+ + 4 phosphate + 4 ADP + YML055W_misf in the endoplasmic reticulum. YML055W ERAD misfold sec Kar2p complex, no gene assigned.
- YML055W_misf -> YML055W_misf_G1 in the endoplasmic reticulum. YML055W_ERAD2B, no gene assigned.
- YML055W_misf_G1 -> YML055W_misf_G2 in the endoplasmic reticulum. YML055W_ER no real function3, no gene assigned.
- YML055W_misf_G2 -> YML055W_misf_G3 in the endoplasmic reticulum. YML055W_ER no real function4, no gene assigned.
- YML055W_misf_G3 -> YML055W_misf_G4 in the endoplasmic reticulum. YML055W_GPImisfoldII, no gene assigned.
- YML055W_misf_G4 -> YML055W_misf_G5 in the endoplasmic reticulum. YML055W sec Cue1p Ubc6p Ubc7p Hrd1p Hrd3p Der1p complex, no gene assigned.
- YML055W_misf_G4 -> YML055W_misf_G5 in the endoplasmic reticulum. YML055W_ERADM2_sec_Cue1p_Ubc6p_Ubc7p_Doa10p_complex, no gene assigned.
- YML055W_misf -> YML055W_misf2 in the endoplasmic reticulum. YML055W_cycle_accumulation, no gene assigned.
- 40 H2O + 40 ATP + YML055W_misf2 -> 40 H+ + 40 phosphate + 40 ADP + YML055W_misfolding_acc in the endoplasmic reticulum. YML055W cycle accumulation sec acc kar2p complex, no gene assigned.
- YML055W_misf_G6 -> YML055W_misfolding in the cytoplasm. YML055W ERAD sec Dsk2p Rad23p Uba1p complex, no gene assigned.
- YML055W_misfolding -> YML055W_subunit in the cytoplasm. YML055W_degradation_misfolding_c, no gene assigned.
- 204 H2O + 204 ATP + YML055W_subunit -> 204 H+ + 204 phosphate + 14 L-glutamate + L-methionine + 9 L-alanine + 5 L-glutamine + 204 ADP + 5 L-aspartate + 8 L-glycine + 6 L-arginine + 8 L-asparagine + 9 L-serine + L-histidine + 5 L-isoleucine + 2 L-proline + 5 L-threonine + 2 L-tryptophan + 12 L-tyrosine + 19 L-leucine + 21 L-lysine + 12 L-phenylalanine + 14 L-valine in the cytoplasm. r_YML055W_subunit_degradation, no gene assigned.
- H2O + GTP + YML055W -> H+ + phosphate + GDP + YML055W_COP_coated in the endoplasmic reticulum. YML055W_COPII_TransM_ERGL1B_sec_Sec12p_Sar1p_Sec23p_Sec24p_Bet1p_Bos1p_complex Pre budding complex forming for soluble proteins, no gene assigned.
- YML055W -> YML055W_mature in the Golgi. YML055W Mature, no gene assigned.
- 4 H2O + 4 ATP + YML077W -> 4 H+ + 4 phosphate + 4 ADP + YML077W_misf in the endoplasmic reticulum. YML077W ERAD misfold sec Kar2p complex, no gene assigned.
- YML077W_misf -> YML077W_misf_G1 in the endoplasmic reticulum. YML077W_ERAD2B, no gene assigned.
- YML077W_misf_G1 -> YML077W_misf_G2 in the endoplasmic reticulum. YML077W_ER no real function3, no gene assigned.
- YML077W_misf_G2 -> YML077W_misf_G3 in the endoplasmic reticulum. YML077W_ER no real function4, no gene assigned.
- YML077W_misf_G3 -> YML077W_misf_G4 in the endoplasmic reticulum. YML077W_GPImisfoldII, no gene assigned.
- YML077W_misf_G4 -> YML077W_misf_G5 in the endoplasmic reticulum. YML077W_Survaliancecplx formation of misfoled protein_Yos9p_Hrd3p_Hrd1p_Usa1p_Der1p, no gene assigned.
- YML077W_misf -> YML077W_misf2 in the endoplasmic reticulum. YML077W_cycle_accumulation, no gene assigned.
- 40 H2O + 40 ATP + YML077W_misf2 -> 40 H+ + 40 phosphate + 40 ADP + YML077W_misfolding_acc in the endoplasmic reticulum. YML077W cycle accumulation sec acc kar2p complex, no gene assigned.
- YML077W_misf_G6 -> YML077W_misfolding in the cytoplasm. YML077W ERAD sec Dsk2p Rad23p Uba1p complex, no gene assigned.
- YML077W_misfolding -> YML077W_subunit in the cytoplasm. YML077W_degradation_misfolding_c, no gene assigned.
- 206 H2O + 206 ATP + YML077W_subunit -> 206 H+ + 206 phosphate + 7 L-glutamate + 5 L-methionine + 6 L-alanine + 8 L-glutamine + 206 ADP + 6 L-aspartate + 8 L-glycine + 8 L-arginine + 12 L-asparagine + 19 L-serine + 3 L-cysteine + 3 L-histidine + 12 L-isoleucine + 2 L-proline + 9 L-threonine + 3 L-tryptophan + 10 L-tyrosine + 13 L-leucine + 9 L-lysine + 9 L-phenylalanine + 8 L-valine in the cytoplasm. r_YML077W_subunit_degradation, no gene assigned.
- H2O + GTP + YML077W -> H+ + phosphate + GDP + YML077W_COP_coated in the endoplasmic reticulum. YML077W_s_COPII_normal_ERGL1A_sec_Sec12p_Sar1p_Sec23p_Sec24p_Erv29p_Bet1p_Bos1p_complex Pre budding complex forming for soluble proteins, no gene assigned.
- YML077W -> YML077W_mature in the Golgi. YML077W Mature, no gene assigned.
- YML077W_mature -> YML077W_folding in the Golgi. YML077W mature transportFromGolgiToOthercompartment, no gene assigned.
- YML115C_misfolding -> YML115C_subunit in the cytoplasm. YML115C_degradation_misfolding_c, no gene assigned.
- 668 H2O + 668 ATP + YML115C_subunit -> 668 H+ + 668 phosphate + 36 L-glutamate + 11 L-methionine + 28 L-alanine + 21 L-glutamine + 668 ADP + 41 L-aspartate + 32 L-glycine + 26 L-arginine + 23 L-asparagine + 41 L-serine + 3 L-cysteine + 14 L-histidine + 32 L-isoleucine + 23 L-proline + 22 L-threonine + 7 L-tryptophan + 26 L-tyrosine + 49 L-leucine + 28 L-lysine + 23 L-phenylalanine + 29 L-valine in the cytoplasm. r_YML115C_subunit_degradation, no gene assigned.
- 2 GDP-alpha-D-mannose + YML115C_M8 -> 2 GDP + YML115C_M8_GNG_G1 in the Golgi. YML115C M8 GLNG Golgi N linked glycosylation I sec Och1p complex, no gene assigned.
- 18 GDP-alpha-D-mannose + YML115C_M8_GNG_G1 -> 18 GDP + YML115C_M8_GNG_G2 in the Golgi. YML115C M8 GLNG Golgi N linked glycosylation II sec MPOLI complex, no gene assigned.
- 60 GDP-alpha-D-mannose + YML115C_M8_GNG_G2 -> 60 GDP + YML115C_M8_GNG_G3 in the Golgi. YML115C M8 GLNG Golgi N linked glycosylation III sec MPoLII complex, no gene assigned.
- 2 GDP-alpha-D-mannose + YML115C_M8_GNG_G3 -> 2 GDP + YML115C_M8_GNG_G4 in the Golgi. YML115C M8 GLNG Golgi N linked glycosylation II sec Mnn1p Mnn2p Mnn5p complex, no gene assigned.
- YML115C_M8_GNG_G4 -> YML115C_M8_GNG_G4_mature in the Golgi. YML115C_M8_GNG_G4 Mature, no gene assigned.
- 4 H2O + 4 ATP + YMR022W -> 4 H+ + 4 phosphate + 4 ADP + YMR022W_misf in the endoplasmic reticulum. YMR022W ERAD misfold sec Kar2p complex, no gene assigned.
- YMR022W_misf -> YMR022W_misf_G1 in the endoplasmic reticulum. YMR022W_ERAD2B, no gene assigned.
- YMR022W_misf_G1 -> YMR022W_misf_G2 in the endoplasmic reticulum. YMR022W_ER no real function3, no gene assigned.
- YMR022W_misf_G2 -> YMR022W_misf_G3 in the endoplasmic reticulum. YMR022W_ER no real function4, no gene assigned.
- YMR022W_misf_G3 -> YMR022W_misf_G4 in the endoplasmic reticulum. YMR022W_GPImisfoldII, no gene assigned.
- YMR022W_misf_G4 -> YMR022W_misf_G5 in the endoplasmic reticulum. YMR022W_Survaliancecplx formation of misfoled protein_Yos9p_Hrd3p_Hrd1p_Usa1p_Der1p, no gene assigned.
- YMR022W_misf -> YMR022W_misf2 in the endoplasmic reticulum. YMR022W_cycle_accumulation, no gene assigned.
- 40 H2O + 40 ATP + YMR022W_misf2 -> 40 H+ + 40 phosphate + 40 ADP + YMR022W_misfolding_acc in the endoplasmic reticulum. YMR022W cycle accumulation sec acc kar2p complex, no gene assigned.
- YMR022W_misf_G6 -> YMR022W_misfolding in the cytoplasm. YMR022W ERAD sec Dsk2p Rad23p Uba1p complex, no gene assigned.
- YMR022W_misfolding -> YMR022W_subunit in the cytoplasm. YMR022W_degradation_misfolding_c, no gene assigned.
- 214 H2O + 214 ATP + YMR022W_subunit -> 214 H+ + 214 phosphate + 12 L-glutamate + 5 L-methionine + 7 L-alanine + 6 L-glutamine + 214 ADP + 9 L-aspartate + 8 L-glycine + 5 L-arginine + 9 L-asparagine + 15 L-serine + 3 L-cysteine + 2 L-histidine + 14 L-isoleucine + 18 L-proline + 4 L-threonine + 3 L-tryptophan + 4 L-tyrosine + 18 L-leucine + 11 L-lysine + 6 L-phenylalanine + 7 L-valine in the cytoplasm. r_YMR022W_subunit_degradation, no gene assigned.
- H2O + GTP + YMR022W -> H+ + phosphate + GDP + YMR022W_COP_coated in the endoplasmic reticulum. YMR022W_s_COPII_normal_ERGL1A_sec_Sec12p_Sar1p_Sec23p_Sec24p_Erv29p_Bet1p_Bos1p_complex Pre budding complex forming for soluble proteins, no gene assigned.
- YMR022W -> YMR022W_mature in the Golgi. YMR022W Mature, no gene assigned.
- 7 H2O + 7 ATP + YMR149W -> 7 H+ + 7 phosphate + 7 ADP + YMR149W_misf in the endoplasmic reticulum. YMR149W ERAD misfold sec Kar2p complex, no gene assigned.
- YMR149W_misf -> YMR149W_misf_G1 in the endoplasmic reticulum. YMR149W_ERAD2B, no gene assigned.
- YMR149W_misf_G1 -> YMR149W_misf_G2 in the endoplasmic reticulum. YMR149W_ER no real function3, no gene assigned.
- YMR149W_misf_G2 -> YMR149W_misf_G3 in the endoplasmic reticulum. YMR149W_ER no real function4, no gene assigned.
- YMR149W_misf_G3 -> YMR149W_misf_G4 in the endoplasmic reticulum. YMR149W_GPImisfoldII, no gene assigned.
- YMR149W_misf_G4 -> YMR149W_misf_G5 in the endoplasmic reticulum. YMR149W sec Cue1p Ubc6p Ubc7p Hrd1p Hrd3p Der1p complex, no gene assigned.
- YMR149W_misf_G4 -> YMR149W_misf_G5 in the endoplasmic reticulum. YMR149W_ERADM2_sec_Cue1p_Ubc6p_Ubc7p_Doa10p_complex, no gene assigned.
- YMR149W_misf -> YMR149W_misf2 in the endoplasmic reticulum. YMR149W_cycle_accumulation, no gene assigned.
- 70 H2O + 70 ATP + YMR149W_misf2 -> 70 H+ + 70 phosphate + 70 ADP + YMR149W_misfolding_acc in the endoplasmic reticulum. YMR149W cycle accumulation sec acc kar2p complex, no gene assigned.
- YMR149W_misf_G6 -> YMR149W_misfolding in the cytoplasm. YMR149W ERAD sec Dsk2p Rad23p Uba1p complex, no gene assigned.
- YMR149W_misfolding -> YMR149W_subunit in the cytoplasm. YMR149W_degradation_misfolding_c, no gene assigned.
- 347 H2O + 347 ATP + YMR149W_subunit -> 347 H+ + 347 phosphate + 16 L-glutamate + 4 L-methionine + 21 L-alanine + 6 L-glutamine + 347 ADP + 10 L-aspartate + 13 L-glycine + 8 L-arginine + 13 L-asparagine + 19 L-serine + L-cysteine + 5 L-histidine + 28 L-isoleucine + 15 L-proline + 19 L-threonine + L-tryptophan + 7 L-tyrosine + 28 L-leucine + 16 L-lysine + 19 L-phenylalanine + 19 L-valine in the cytoplasm. r_YMR149W_subunit_degradation, no gene assigned.
- H2O + GTP + YMR149W -> H+ + phosphate + GDP + YMR149W_COP_coated in the endoplasmic reticulum. YMR149W_COPII_TransM_ERGL1B_sec_Sec12p_Sar1p_Sec23p_Sec24p_Bet1p_Bos1p_complex Pre budding complex forming for soluble proteins, no gene assigned.
- YMR149W -> YMR149W_mature in the Golgi. YMR149W Mature, no gene assigned.
- 5 H2O + 5 ATP + YMR264W -> 5 H+ + 5 phosphate + 5 ADP + YMR264W_misf in the endoplasmic reticulum. YMR264W ERAD misfold sec Kar2p complex, no gene assigned.
- YMR264W_misf -> YMR264W_misf_G1 in the endoplasmic reticulum. YMR264W_ERAD2B, no gene assigned.
- YMR264W_misf_G1 -> YMR264W_misf_G2 in the endoplasmic reticulum. YMR264W_ER no real function3, no gene assigned.
- YMR264W_misf_G2 -> YMR264W_misf_G3 in the endoplasmic reticulum. YMR264W_ER no real function4, no gene assigned.
- YMR264W_misf_G3 -> YMR264W_misf_G4 in the endoplasmic reticulum. YMR264W_GPImisfoldII, no gene assigned.
- YMR264W_misf_G4 -> YMR264W_misf_G5 in the endoplasmic reticulum. YMR264W sec Cue1p Ubc6p Ubc7p Hrd1p Hrd3p Der1p complex, no gene assigned.
- YMR264W_misf_G4 -> YMR264W_misf_G5 in the endoplasmic reticulum. YMR264W_ERADM2_sec_Cue1p_Ubc6p_Ubc7p_Doa10p_complex, no gene assigned.
- YMR264W_misf -> YMR264W_misf2 in the endoplasmic reticulum. YMR264W_cycle_accumulation, no gene assigned.
- 50 H2O + 50 ATP + YMR264W_misf2 -> 50 H+ + 50 phosphate + 50 ADP + YMR264W_misfolding_acc in the endoplasmic reticulum. YMR264W cycle accumulation sec acc kar2p complex, no gene assigned.
- YMR264W_misf_G6 -> YMR264W_misfolding in the cytoplasm. YMR264W ERAD sec Dsk2p Rad23p Uba1p complex, no gene assigned.
- YMR264W_misfolding -> YMR264W_subunit in the cytoplasm. YMR264W_degradation_misfolding_c, no gene assigned.
- 236 H2O + 236 ATP + YMR264W_subunit -> 236 H+ + 236 phosphate + 14 L-glutamate + 5 L-methionine + 13 L-alanine + 11 L-glutamine + 236 ADP + 10 L-aspartate + 13 L-glycine + 13 L-arginine + 16 L-asparagine + 12 L-serine + L-cysteine + 5 L-histidine + 3 L-isoleucine + 10 L-proline + 10 L-threonine + L-tryptophan + 2 L-tyrosine + 18 L-leucine + 8 L-lysine + 8 L-phenylalanine + 10 L-valine in the cytoplasm. r_YMR264W_subunit_degradation, no gene assigned.
- H2O + GTP + YMR264W -> H+ + phosphate + GDP + YMR264W_COP_coated in the endoplasmic reticulum. YMR264W_COPII_TransM_ERGL1B_sec_Sec12p_Sar1p_Sec23p_Sec24p_Bet1p_Bos1p_complex Pre budding complex forming for soluble proteins, no gene assigned.
- YMR264W -> YMR264W_mature in the Golgi. YMR264W Mature, no gene assigned.
- YMR276W_peptide -> YMR276W_folding in the nucleus. YMR276W folding into n, no gene assigned.
- YMR276W_folding -> YMR276W_misfolding in the nucleus. YMR276W Misfolding, no gene assigned.
- YMR276W_misfolding -> YMR276W_subunit in the nucleus. YMR276W Misfolding, no gene assigned.
- YMR276W_folding [nucleus] + YEL037C_folding [cytoplasm] + YJL001W_folding [cytoplasm] + YOR157C_folding [cytoplasm] + YER094C_folding [cytoplasm] + YER012W_folding [cytoplasm] + YPR103W_folding [cytoplasm] + YBL041W_folding [cytoplasm] + YFR050C_folding [cytoplasm] + YGL011C_folding [cytoplasm] + YML092C_folding [cytoplasm] + YGR135W_folding [cytoplasm] + YOL038W_folding [cytoplasm] + YGR253C_folding [cytoplasm] + YMR314W_folding [cytoplasm] + YOR362C_folding [cytoplasm] + YDL097C_folding [cytoplasm] + YDL147W_folding [cytoplasm] + YDR363W_A_folding [cytoplasm] + YDR427W_folding [cytoplasm] + YER021W_folding [cytoplasm] + YFR004W_folding [cytoplasm] + YFR052W_folding [cytoplasm] + YOR261C_folding [cytoplasm] + YPR108W_folding [cytoplasm] + YKL145W_folding [cytoplasm] + YDL007W_folding [cytoplasm] + YDR394W_folding [cytoplasm] + YOR259C_folding [cytoplasm] + YOR117W_folding [cytoplasm] + YGL048C_folding [cytoplasm] + YHR027C_folding [cytoplasm] + YIL075C_folding [cytoplasm] + YHR200W_folding [cytoplasm] + YLR421C_folding [cytoplasm] + YER143W_folding [cytoplasm] + YFR010W_folding [cytoplasm] + YBR082C_folding [cytoplasm] + YFL007W_folding [cytoplasm] + YGL141W_folding [cytoplasm] + YKL010C_folding [nucleus] + YHL030W_folding [cytoplasm] -> Mach_proteasome_complex [cytoplasm]. Mach_proteasome_complex_formation, no gene assigned.
- 23 H2O + 23 ATP + YNL287W -> 23 H+ + 23 phosphate + 23 ADP + YNL287W_misf in the endoplasmic reticulum. YNL287W ERAD misfold sec Kar2p complex, no gene assigned.
- YNL287W_misf -> YNL287W_misf_G1 in the endoplasmic reticulum. YNL287W_ERAD2B, no gene assigned.
- YNL287W_misf_G1 -> YNL287W_misf_G2 in the endoplasmic reticulum. YNL287W_ER no real function3, no gene assigned.
- YNL287W_misf_G2 -> YNL287W_misf_G3 in the endoplasmic reticulum. YNL287W_ER no real function4, no gene assigned.
- YNL287W_misf_G3 -> YNL287W_misf_G4 in the endoplasmic reticulum. YNL287W_GPImisfoldII, no gene assigned.
- YNL287W_misf_G4 -> YNL287W_misf_G5 in the endoplasmic reticulum. YNL287W_Survaliancecplx formation of misfoled protein_Yos9p_Hrd3p_Hrd1p_Usa1p_Der1p, no gene assigned.
- YNL287W_misf -> YNL287W_misf2 in the endoplasmic reticulum. YNL287W_cycle_accumulation, no gene assigned.
- 230 H2O + 230 ATP + YNL287W_misf2 -> 230 H+ + 230 phosphate + 230 ADP + YNL287W_misfolding_acc in the endoplasmic reticulum. YNL287W cycle accumulation sec acc kar2p complex, no gene assigned.
- YNL287W_misf_G6 -> YNL287W_misfolding in the cytoplasm. YNL287W ERAD sec Dsk2p Rad23p Uba1p complex, no gene assigned.
- YNL287W_misfolding -> YNL287W_subunit in the cytoplasm. YNL287W_degradation_misfolding_c, no gene assigned.
- 1215 H2O + 1215 ATP + YNL287W_subunit -> 1215 H+ + 1215 phosphate + 69 L-glutamate + 13 L-methionine + 63 L-alanine + 35 L-glutamine + 1215 ADP + 59 L-aspartate + 25 L-glycine + 35 L-arginine + 58 L-asparagine + 97 L-serine + 11 L-cysteine + 14 L-histidine + 68 L-isoleucine + 34 L-proline + 53 L-threonine + 2 L-tryptophan + 23 L-tyrosine + 111 L-leucine + 59 L-lysine + 49 L-phenylalanine + 58 L-valine in the cytoplasm. r_YNL287W_subunit_degradation, no gene assigned.
- H2O + GTP + YNL287W -> H+ + phosphate + GDP + YNL287W_COP_coated in the endoplasmic reticulum. YNL287W_s_COPII_normal_ERGL1A_sec_Sec12p_Sar1p_Sec23p_Sec24p_Erv29p_Bet1p_Bos1p_complex Pre budding complex forming for soluble proteins, no gene assigned.
- YNL287W -> YNL287W_mature in the Golgi. YNL287W Mature, no gene assigned.
- 16 H2O + 16 ATP + YNR006W -> 16 H+ + 16 phosphate + 16 ADP + YNR006W_misf in the endoplasmic reticulum. YNR006W ERAD misfold sec Kar2p complex, no gene assigned.
- YNR006W_misf -> YNR006W_misf_G1 in the endoplasmic reticulum. YNR006W_ERAD2B, no gene assigned.
- YNR006W_misf_G1 -> YNR006W_misf_G2 in the endoplasmic reticulum. YNR006W_ER no real function3, no gene assigned.
- YNR006W_misf_G2 -> YNR006W_misf_G3 in the endoplasmic reticulum. YNR006W_ER no real function4, no gene assigned.
- YNR006W_misf_G3 -> YNR006W_misf_G4 in the endoplasmic reticulum. YNR006W_GPImisfoldII, no gene assigned.
- YNR006W_misf_G4 -> YNR006W_misf_G5 in the endoplasmic reticulum. YNR006W_Survaliancecplx formation of misfoled protein_Yos9p_Hrd3p_Hrd1p_Usa1p_Der1p, no gene assigned.
- YNR006W_misf -> YNR006W_misf2 in the endoplasmic reticulum. YNR006W_cycle_accumulation, no gene assigned.
- 160 H2O + 160 ATP + YNR006W_misf2 -> 160 H+ + 160 phosphate + 160 ADP + YNR006W_misfolding_acc in the endoplasmic reticulum. YNR006W cycle accumulation sec acc kar2p complex, no gene assigned.
- YNR006W_misf_G6 -> YNR006W_misfolding in the cytoplasm. YNR006W ERAD sec Dsk2p Rad23p Uba1p complex, no gene assigned.
- YNR006W_misfolding -> YNR006W_subunit in the cytoplasm. YNR006W_degradation_misfolding_c, no gene assigned.
- 808 H2O + 808 ATP + YNR006W_subunit -> 808 H+ + 808 phosphate + 64 L-glutamate + 12 L-methionine + 30 L-alanine + 40 L-glutamine + 808 ADP + 39 L-aspartate + 11 L-glycine + 33 L-arginine + 30 L-asparagine + 68 L-serine + 10 L-cysteine + 12 L-histidine + 37 L-isoleucine + 48 L-proline + 27 L-threonine + 2 L-tryptophan + 19 L-tyrosine + 52 L-leucine + 47 L-lysine + 12 L-phenylalanine + 30 L-valine in the cytoplasm. r_YNR006W_subunit_degradation, no gene assigned.
- H2O + GTP + YNR006W -> H+ + phosphate + GDP + YNR006W_COP_coated in the endoplasmic reticulum. YNR006W_s_COPII_normal_ERGL1A_sec_Sec12p_Sar1p_Sec23p_Sec24p_Erv29p_Bet1p_Bos1p_complex Pre budding complex forming for soluble proteins, no gene assigned.
- YNR006W -> YNR006W_mature in the Golgi. YNR006W Mature, no gene assigned.
- YNR026C_misfolding -> YNR026C_subunit in the cytoplasm. YNR026C_degradation_misfolding_c, no gene assigned.
- 585 H2O + 585 ATP + YNR026C_subunit -> 585 H+ + 585 phosphate + 22 L-glutamate + 7 L-methionine + 28 L-alanine + 8 L-glutamine + 585 ADP + 33 L-aspartate + 26 L-glycine + 10 L-arginine + 28 L-asparagine + 45 L-serine + 3 L-cysteine + 11 L-histidine + 39 L-isoleucine + 9 L-proline + 41 L-threonine + L-tryptophan + 11 L-tyrosine + 36 L-leucine + 39 L-lysine + 21 L-phenylalanine + 33 L-valine in the cytoplasm. r_YNR026C_subunit_degradation, no gene assigned.
- 2 GDP-alpha-D-mannose + YNR026C_M8 -> 2 GDP + YNR026C_M8_GNG_G1 in the Golgi. YNR026C M8 GLNG Golgi N linked glycosylation I sec Och1p complex, no gene assigned.
- 18 GDP-alpha-D-mannose + YNR026C_M8_GNG_G1 -> 18 GDP + YNR026C_M8_GNG_G2 in the Golgi. YNR026C M8 GLNG Golgi N linked glycosylation II sec MPOLI complex, no gene assigned.
- 60 GDP-alpha-D-mannose + YNR026C_M8_GNG_G2 -> 60 GDP + YNR026C_M8_GNG_G3 in the Golgi. YNR026C M8 GLNG Golgi N linked glycosylation III sec MPoLII complex, no gene assigned.
- 2 GDP-alpha-D-mannose + YNR026C_M8_GNG_G3 -> 2 GDP + YNR026C_M8_GNG_G4 in the Golgi. YNR026C M8 GLNG Golgi N linked glycosylation II sec Mnn1p Mnn2p Mnn5p complex, no gene assigned.
- YNR026C_M8_GNG_G4 -> YNR026C_M8_GNG_G4_mature in the Golgi. YNR026C_M8_GNG_G4 Mature, no gene assigned.
- 14 H2O + 14 ATP + YOL013C -> 14 H+ + 14 phosphate + 14 ADP + YOL013C_misf in the endoplasmic reticulum. YOL013C ERAD misfold sec Kar2p complex, no gene assigned.
- YOL013C_misf -> YOL013C_misf_G1 in the endoplasmic reticulum. YOL013C_ERAD2B, no gene assigned.
- YOL013C_misf_G1 -> YOL013C_misf_G2 in the endoplasmic reticulum. YOL013C_ER no real function3, no gene assigned.
- YOL013C_misf_G2 -> YOL013C_misf_G3 in the endoplasmic reticulum. YOL013C_ER no real function4, no gene assigned.
- YOL013C_misf_G3 -> YOL013C_misf_G4 in the endoplasmic reticulum. YOL013C_GPImisfoldII, no gene assigned.
- YOL013C_misf_G4 -> YOL013C_misf_G5 in the endoplasmic reticulum. YOL013C sec Cue1p Ubc6p Ubc7p Hrd1p Hrd3p Der1p complex, no gene assigned.
- YOL013C_misf_G4 -> YOL013C_misf_G5 in the endoplasmic reticulum. YOL013C_ERADM2_sec_Cue1p_Ubc6p_Ubc7p_Doa10p_complex, no gene assigned.
- YOL013C_misf -> YOL013C_misf2 in the endoplasmic reticulum. YOL013C_cycle_accumulation, no gene assigned.
- 140 H2O + 140 ATP + YOL013C_misf2 -> 140 H+ + 140 phosphate + 140 ADP + YOL013C_misfolding_acc in the endoplasmic reticulum. YOL013C cycle accumulation sec acc kar2p complex, no gene assigned.
- YOL013C_misf_G6 -> YOL013C_misfolding in the cytoplasm. YOL013C ERAD sec Dsk2p Rad23p Uba1p complex, no gene assigned.
- YOL013C_misfolding -> YOL013C_subunit in the cytoplasm. YOL013C_degradation_misfolding_c, no gene assigned.
- 689 H2O + 689 ATP + YOL013C_subunit -> 689 H+ + 689 phosphate + 26 L-glutamate + 14 L-methionine + 13 L-alanine + 26 L-glutamine + 689 ADP + 36 L-aspartate + 17 L-glycine + 19 L-arginine + 32 L-asparagine + 41 L-serine + 9 L-cysteine + 14 L-histidine + 40 L-isoleucine + 18 L-proline + 50 L-threonine + 9 L-tryptophan + 12 L-tyrosine + 68 L-leucine + 26 L-lysine + 32 L-phenylalanine + 29 L-valine in the cytoplasm. r_YOL013C_subunit_degradation, no gene assigned.
- H2O + GTP + YOL013C -> H+ + phosphate + GDP + YOL013C_COP_coated in the endoplasmic reticulum. YOL013C_COPII_TransM_ERGL1B_sec_Sec12p_Sar1p_Sec23p_Sec24p_Bet1p_Bos1p_complex Pre budding complex forming for soluble proteins, no gene assigned.
- YOL013C -> YOL013C_mature in the Golgi. YOL013C Mature, no gene assigned.
- YOL031C_misfolding -> YOL031C_subunit in the cytoplasm. YOL031C_degradation_misfolding_c, no gene assigned.
- 522 H2O + 522 ATP + YOL031C_subunit -> 522 H+ + 522 phosphate + 32 L-glutamate + 9 L-methionine + 15 L-alanine + 14 L-glutamine + 522 ADP + 30 L-aspartate + 14 L-glycine + 19 L-arginine + 37 L-asparagine + 37 L-serine + 4 L-cysteine + 11 L-histidine + 35 L-isoleucine + 15 L-proline + 15 L-threonine + 4 L-tryptophan + 9 L-tyrosine + 45 L-leucine + 27 L-lysine + 18 L-phenylalanine + 13 L-valine in the cytoplasm. r_YOL031C_subunit_degradation, no gene assigned.
- 6 GDP-alpha-D-mannose + YOL031C_M8 -> 6 GDP + YOL031C_M8_GNG_G1 in the Golgi. YOL031C M8 GLNG Golgi N linked glycosylation I sec Och1p complex, no gene assigned.
- 54 GDP-alpha-D-mannose + YOL031C_M8_GNG_G1 -> 54 GDP + YOL031C_M8_GNG_G2 in the Golgi. YOL031C M8 GLNG Golgi N linked glycosylation II sec MPOLI complex, no gene assigned.
- 180 GDP-alpha-D-mannose + YOL031C_M8_GNG_G2 -> 180 GDP + YOL031C_M8_GNG_G3 in the Golgi. YOL031C M8 GLNG Golgi N linked glycosylation III sec MPoLII complex, no gene assigned.
- 6 GDP-alpha-D-mannose + YOL031C_M8_GNG_G3 -> 6 GDP + YOL031C_M8_GNG_G4 in the Golgi. YOL031C M8 GLNG Golgi N linked glycosylation II sec Mnn1p Mnn2p Mnn5p complex, no gene assigned.
- YOL031C_M8_GNG_G4 -> YOL031C_M8_GNG_G4_mature in the Golgi. YOL031C_M8_GNG_G4 Mature, no gene assigned.
- YOL031C_mature -> YOL031C_folding in the endoplasmic reticulum. YOL031C_M8_GNG_G4_mature_GLER3_final demand, no gene assigned.
- 7 H2O + 7 ATP + YOR036W -> 7 H+ + 7 phosphate + 7 ADP + YOR036W_misf in the endoplasmic reticulum. YOR036W ERAD misfold sec Kar2p complex, no gene assigned.
- YOR036W_misf -> YOR036W_misf_G1 in the endoplasmic reticulum. YOR036W_ERAD2B, no gene assigned.
- YOR036W_misf_G1 -> YOR036W_misf_G2 in the endoplasmic reticulum. YOR036W_ER no real function3, no gene assigned.
- YOR036W_misf_G2 -> YOR036W_misf_G3 in the endoplasmic reticulum. YOR036W_ER no real function4, no gene assigned.
- YOR036W_misf_G3 -> YOR036W_misf_G4 in the endoplasmic reticulum. YOR036W_GPImisfoldII, no gene assigned.
- YOR036W_misf_G4 -> YOR036W_misf_G5 in the endoplasmic reticulum. YOR036W_Survaliancecplx formation of misfoled protein_Yos9p_Hrd3p_Hrd1p_Usa1p_Der1p, no gene assigned.
- YOR036W_misf -> YOR036W_misf2 in the endoplasmic reticulum. YOR036W_cycle_accumulation, no gene assigned.
- 70 H2O + 70 ATP + YOR036W_misf2 -> 70 H+ + 70 phosphate + 70 ADP + YOR036W_misfolding_acc in the endoplasmic reticulum. YOR036W cycle accumulation sec acc kar2p complex, no gene assigned.
- YOR036W_misf_G6 -> YOR036W_misfolding in the cytoplasm. YOR036W ERAD sec Dsk2p Rad23p Uba1p complex, no gene assigned.
- YOR036W_misfolding -> YOR036W_subunit in the cytoplasm. YOR036W_degradation_misfolding_c, no gene assigned.
- 374 H2O + 374 ATP + YOR036W_subunit -> 374 H+ + 374 phosphate + 31 L-glutamate + 8 L-methionine + 18 L-alanine + 23 L-glutamine + 374 ADP + 16 L-aspartate + 12 L-glycine + 18 L-arginine + 16 L-asparagine + 23 L-serine + 24 L-isoleucine + 3 L-proline + 13 L-threonine + 2 L-tryptophan + 5 L-tyrosine + 24 L-leucine + 18 L-lysine + 14 L-phenylalanine + 21 L-valine in the cytoplasm. r_YOR036W_subunit_degradation, no gene assigned.
- H2O + GTP + YOR036W -> H+ + phosphate + GDP + YOR036W_COP_coated in the endoplasmic reticulum. YOR036W_COPII_TransM_ERGL1B_sec_Sec12p_Sar1p_Sec23p_Sec24p_Bet1p_Bos1p_complex Pre budding complex forming for soluble proteins, no gene assigned.
- YOR036W -> YOR036W_mature in the Golgi. YOR036W Mature, no gene assigned.
- 17 H2O + 17 ATP + YOR069W -> 17 H+ + 17 phosphate + 17 ADP + YOR069W_misf in the endoplasmic reticulum. YOR069W ERAD misfold sec Kar2p complex, no gene assigned.
- YOR069W_misf -> YOR069W_misf_G1 in the endoplasmic reticulum. YOR069W_ERAD2B, no gene assigned.
- YOR069W_misf_G1 -> YOR069W_misf_G2 in the endoplasmic reticulum. YOR069W_ER no real function3, no gene assigned.
- YOR069W_misf_G2 -> YOR069W_misf_G3 in the endoplasmic reticulum. YOR069W_ER no real function4, no gene assigned.
- YOR069W_misf_G3 -> YOR069W_misf_G4 in the endoplasmic reticulum. YOR069W_GPImisfoldII, no gene assigned.
- YOR069W_misf_G4 -> YOR069W_misf_G5 in the endoplasmic reticulum. YOR069W_Survaliancecplx formation of misfoled protein_Yos9p_Hrd3p_Hrd1p_Usa1p_Der1p, no gene assigned.
- YOR069W_misf -> YOR069W_misf2 in the endoplasmic reticulum. YOR069W_cycle_accumulation, no gene assigned.
- 170 H2O + 170 ATP + YOR069W_misf2 -> 170 H+ + 170 phosphate + 170 ADP + YOR069W_misfolding_acc in the endoplasmic reticulum. YOR069W cycle accumulation sec acc kar2p complex, no gene assigned.
- YOR069W_misf_G6 -> YOR069W_misfolding in the cytoplasm. YOR069W ERAD sec Dsk2p Rad23p Uba1p complex, no gene assigned.
- YOR069W_misfolding -> YOR069W_subunit in the cytoplasm. YOR069W_degradation_misfolding_c, no gene assigned.
- 877 H2O + 877 ATP + YOR069W_subunit -> 877 H+ + 877 phosphate + 70 L-glutamate + 12 L-methionine + 39 L-alanine + 27 L-glutamine + 877 ADP + 46 L-aspartate + 29 L-glycine + 32 L-arginine + 44 L-asparagine + 70 L-serine + 2 L-cysteine + 9 L-histidine + 36 L-isoleucine + 25 L-proline + 35 L-threonine + 6 L-tryptophan + 12 L-tyrosine + 60 L-leucine + 59 L-lysine + 32 L-phenylalanine + 31 L-valine in the cytoplasm. r_YOR069W_subunit_degradation, no gene assigned.
- H2O + GTP + YOR069W -> H+ + phosphate + GDP + YOR069W_COP_coated in the endoplasmic reticulum. YOR069W_s_COPII_normal_ERGL1A_sec_Sec12p_Sar1p_Sec23p_Sec24p_Erv29p_Bet1p_Bos1p_complex Pre budding complex forming for soluble proteins, no gene assigned.
- YOR069W -> YOR069W_mature in the Golgi. YOR069W Mature, no gene assigned.
- 9 H2O + 9 ATP + YOR085W -> 9 H+ + 9 phosphate + 9 ADP + YOR085W_misf in the endoplasmic reticulum. YOR085W ERAD misfold sec Kar2p complex, no gene assigned.
- YOR085W_misf -> YOR085W_misf_G1 in the endoplasmic reticulum. YOR085W_ERAD2B, no gene assigned.
- YOR085W_misf_G1 -> YOR085W_misf_G2 in the endoplasmic reticulum. YOR085W_ER no real function3, no gene assigned.
- YOR085W_misf_G2 -> YOR085W_misf_G3 in the endoplasmic reticulum. YOR085W_ER no real function4, no gene assigned.
- YOR085W_misf_G3 -> YOR085W_misf_G4 in the endoplasmic reticulum. YOR085W_GPImisfoldII, no gene assigned.
- YOR085W_misf_G4 -> YOR085W_misf_G5 in the endoplasmic reticulum. YOR085W sec Cue1p Ubc6p Ubc7p Hrd1p Hrd3p Der1p complex, no gene assigned.
- YOR085W_misf_G4 -> YOR085W_misf_G5 in the endoplasmic reticulum. YOR085W_ERADM2_sec_Cue1p_Ubc6p_Ubc7p_Doa10p_complex, no gene assigned.
- YOR085W_misf -> YOR085W_misf2 in the endoplasmic reticulum. YOR085W_cycle_accumulation, no gene assigned.
- 90 H2O + 90 ATP + YOR085W_misf2 -> 90 H+ + 90 phosphate + 90 ADP + YOR085W_misfolding_acc in the endoplasmic reticulum. YOR085W cycle accumulation sec acc kar2p complex, no gene assigned.
- YOR085W_misf_G6 -> YOR085W_misfolding in the cytoplasm. YOR085W ERAD sec Dsk2p Rad23p Uba1p complex, no gene assigned.
- YOR085W_misfolding -> YOR085W_subunit in the cytoplasm. YOR085W_degradation_misfolding_c, no gene assigned.
- 426 H2O + 426 ATP + YOR085W_subunit -> 426 H+ + 426 phosphate + 12 L-glutamate + 9 L-methionine + 24 L-alanine + 13 L-glutamine + 426 ADP + 12 L-aspartate + 7 L-glycine + 7 L-arginine + 13 L-asparagine + 32 L-serine + 4 L-cysteine + 6 L-histidine + 35 L-isoleucine + 20 L-proline + 22 L-threonine + 3 L-tryptophan + 9 L-tyrosine + 33 L-leucine + 21 L-lysine + 30 L-phenylalanine + 17 L-valine in the cytoplasm. r_YOR085W_subunit_degradation, no gene assigned.
- H2O + GTP + YOR085W -> H+ + phosphate + GDP + YOR085W_COP_coated in the endoplasmic reticulum. YOR085W_COPII_TransM_ERGL1B_sec_Sec12p_Sar1p_Sec23p_Sec24p_Bet1p_Bos1p_complex Pre budding complex forming for soluble proteins, no gene assigned.
- YOR085W -> YOR085W_mature in the Golgi. YOR085W Mature, no gene assigned.
- 3 H2O + 3 ATP + YOR103C -> 3 H+ + 3 phosphate + 3 ADP + YOR103C_misf in the endoplasmic reticulum. YOR103C ERAD misfold sec Kar2p complex, no gene assigned.
- YOR103C_misf -> YOR103C_misf_G1 in the endoplasmic reticulum. YOR103C_ERAD2B, no gene assigned.
- YOR103C_misf_G1 -> YOR103C_misf_G2 in the endoplasmic reticulum. YOR103C_ER no real function3, no gene assigned.
- YOR103C_misf_G2 -> YOR103C_misf_G3 in the endoplasmic reticulum. YOR103C_ER no real function4, no gene assigned.
- YOR103C_misf_G3 -> YOR103C_misf_G4 in the endoplasmic reticulum. YOR103C_GPImisfoldII, no gene assigned.
- YOR103C_misf_G4 -> YOR103C_misf_G5 in the endoplasmic reticulum. YOR103C sec Cue1p Ubc6p Ubc7p Hrd1p Hrd3p Der1p complex, no gene assigned.
- YOR103C_misf_G4 -> YOR103C_misf_G5 in the endoplasmic reticulum. YOR103C_ERADM2_sec_Cue1p_Ubc6p_Ubc7p_Doa10p_complex, no gene assigned.
- YOR103C_misf -> YOR103C_misf2 in the endoplasmic reticulum. YOR103C_cycle_accumulation, no gene assigned.
- 30 H2O + 30 ATP + YOR103C_misf2 -> 30 H+ + 30 phosphate + 30 ADP + YOR103C_misfolding_acc in the endoplasmic reticulum. YOR103C cycle accumulation sec acc kar2p complex, no gene assigned.
- YOR103C_misf_G6 -> YOR103C_misfolding in the cytoplasm. YOR103C ERAD sec Dsk2p Rad23p Uba1p complex, no gene assigned.
- YOR103C_misfolding -> YOR103C_subunit in the cytoplasm. YOR103C_degradation_misfolding_c, no gene assigned.
- 169 H2O + 169 ATP + YOR103C_subunit -> 169 H+ + 169 phosphate + 3 L-glutamate + 3 L-methionine + 11 L-alanine + 5 L-glutamine + 169 ADP + 3 L-aspartate + 4 L-glycine + 4 L-arginine + 6 L-asparagine + 8 L-serine + 5 L-cysteine + 2 L-histidine + 12 L-isoleucine + 5 L-proline + 8 L-threonine + 2 L-tyrosine + 16 L-leucine + 9 L-lysine + 17 L-phenylalanine + 8 L-valine in the cytoplasm. r_YOR103C_subunit_degradation, no gene assigned.
- H2O + GTP + YOR103C -> H+ + phosphate + GDP + YOR103C_COP_coated in the endoplasmic reticulum. YOR103C_COPII_TransM_ERGL1B_sec_Sec12p_Sar1p_Sec23p_Sec24p_Bet1p_Bos1p_complex Pre budding complex forming for soluble proteins, no gene assigned.
- YOR103C -> YOR103C_mature in the Golgi. YOR103C Mature, no gene assigned.
- YOR103C_mature -> YOR103C_folding in the endoplasmic reticulum. YOR103C_mature_GLER3_final demand, no gene assigned.
- 7 H2O + 7 ATP + YOR106W -> 7 H+ + 7 phosphate + 7 ADP + YOR106W_misf in the endoplasmic reticulum. YOR106W ERAD misfold sec Kar2p complex, no gene assigned.
- YOR106W_misf -> YOR106W_misf_G1 in the endoplasmic reticulum. YOR106W_ERAD2B, no gene assigned.
- YOR106W_misf_G1 -> YOR106W_misf_G2 in the endoplasmic reticulum. YOR106W_ER no real function3, no gene assigned.
- YOR106W_misf_G2 -> YOR106W_misf_G3 in the endoplasmic reticulum. YOR106W_ER no real function4, no gene assigned.
- YOR106W_misf_G3 -> YOR106W_misf_G4 in the endoplasmic reticulum. YOR106W_GPImisfoldII, no gene assigned.
- YOR106W_misf_G4 -> YOR106W_misf_G5 in the endoplasmic reticulum. YOR106W_Survaliancecplx formation of misfoled protein_Yos9p_Hrd3p_Hrd1p_Usa1p_Der1p, no gene assigned.
- YOR106W_misf -> YOR106W_misf2 in the endoplasmic reticulum. YOR106W_cycle_accumulation, no gene assigned.
- 70 H2O + 70 ATP + YOR106W_misf2 -> 70 H+ + 70 phosphate + 70 ADP + YOR106W_misfolding_acc in the endoplasmic reticulum. YOR106W cycle accumulation sec acc kar2p complex, no gene assigned.
- YOR106W_misf_G6 -> YOR106W_misfolding in the cytoplasm. YOR106W ERAD sec Dsk2p Rad23p Uba1p complex, no gene assigned.
- YOR106W_misfolding -> YOR106W_subunit in the cytoplasm. YOR106W_degradation_misfolding_c, no gene assigned.